Glycolysis / Gluconeogenesis in Achromobacter xylosoxidans
Subsystem of Achromobacter xylosoxidans GCA_029837755.1 (cristalzucsd/Achromobacter_xylosoxidans), a genome-scale metabolic model of Achromobacter xylosoxidans. It holds 19 reactions and 24 genes.
The model file names no subsystems; reactions are grouped by the subsystem or pathway that their identifiers have in BiGG, VMH, KEGG or MetaCyc, so a group may be only a fragment of its pathway.

1. Fructose-bisphosphatase, EC 3.1.3.11
   D-Fructose 1,6-bisphosphate + H2O -> Phosphate + D-Fructose 6-phosphate  (cytoplasm)
   Genes: G_MDH0520462__46__1

2. Glucose-6-phosphate isomerase, EC 5.3.1.9
   D-Glucose 6-phosphate <-> D-Fructose 6-phosphate  (cytoplasm)
   Genes: G_MDH0522863__46__1 or G_MDH0518713__46__1

3. Fructose 6-phosphate aldolase, EC 4.1.2
   D-Fructose 6-phosphate <-> Glyceraldehyde 3-phosphate + Dihydroxyacetone  (cytoplasm)
   Genes: G_MDH0522840__46__1

4. Fructose-bisphosphate aldolase, EC 4.1.2.13
   D-Fructose 1,6-bisphosphate <-> Dihydroxyacetone phosphate + Glyceraldehyde 3-phosphate  (cytoplasm)
   Genes: G_MDH0522635__46__1

5. Triose-phosphate isomerase, EC 5.3.1.1
   Dihydroxyacetone phosphate <-> Glyceraldehyde 3-phosphate  (cytoplasm)
   Genes: G_MDH0520615__46__1

6. Glyceraldehyde-3-phosphate dehydrogenase, EC 1.2.1.12, 1.2.1.59
   NAD+ + Glyceraldehyde 3-phosphate + Phosphate <-> 3-Phospho-D-glyceroyl phosphate + H+ + NADH  (cytoplasm)
   Genes: G_MDH0522587__46__1

7. Phosphoglycerate kinase, EC 2.7.2.3
   3-Phospho-D-glycerate + ATP <-> 3-Phospho-D-glyceroyl phosphate + ADP  (cytoplasm)
   Genes: G_MDH0522588__46__1

8. Glucose-1-phosphate adenylyltransferase, EC 2.7.7.27
   H+ + ATP + D-Glucose 1-phosphate -> ADPglucose + Diphosphate  (cytoplasm)

9. Glycogen synthase (ADPGlc), EC 2.4.1.21
   ADPglucose -> H+ + ADP + Glycogen  (cytoplasm)
   Genes: G_MDH0521151__46__1

10. 1,4-alpha-glucan branching enzyme (glycogen -> bglycogen), EC 2.4.1.18
   Glycogen -> Branching glycogen  (cytoplasm)
   Genes: G_MDH0521148__46__1

11. Glycogen debranching enzyme (bglycogen -> glycogen), EC 2.4.1.18
   Branching glycogen -> Glycogen  (cytoplasm)
   Genes: G_MDH0521148__46__1

12. Glucose-1-phosphatase, EC 3.1.3.10
   D-Glucose 1-phosphate + H2O -> Phosphate + D-Glucose  (cytoplasm)

13. Enolase, EC 4.2.1.11
   D-Glycerate 2-phosphate <-> Phosphoenolpyruvate + H2O  (cytoplasm)
   Genes: G_MDH0523129__46__1 or G_MDH0524734__46__1

14. Pyruvate kinase, EC 2.7.1.40
   Phosphoenolpyruvate + H+ + ADP -> ATP + Pyruvate  (cytoplasm)
   Genes: G_MDH0521835__46__1

15. Phosphoenolpyruvate synthase, EC 2.7.9.2
   ATP + H2O + Pyruvate -> Phosphoenolpyruvate + 2 H+ + Phosphate + AMP  (cytoplasm)
   Genes: G_MDH0523893__46__1 or G_MDH0524492__46__1 or G_MDH0523316__46__1

16. Pyruvate dehydrogenase, EC 1.8.1.4, 1.2.1.51, 1.2.4.1, 2.3.1.12
   NAD+ + Pyruvate + CoA -> Acetyl-CoA + NADH + CO2  (cytoplasm)
   Genes: (G_MDH0523102__46__1 or G_MDH0518609__46__1 or G_MDH0518609__46__1 or G_MDH0523924__46__1 or G_MDH0523924__46__1) and G_MDH0523923__46__1 and G_MDH0523922__46__1 and G_MDH0519324__46__1

17. Glucose-1-phosphatase, EC 3.1.3.10
   H2O + D-Glucose 1-phosphate -> D-Glucose + Phosphate  (periplasm)

18. Phosphoglycerate mutase, EC 5.4.2.1, 5.4.2.11, 5.4.2.12
   D-Glycerate 2-phosphate <-> 3-Phospho-D-glycerate  (cytoplasm)
   Genes: G_MDH0519564__46__1

19. Glucose-6-phosphate phosphatase, EC 3.1.3.9, 3.1.3.58
   H2O + D-Glucose 6-phosphate -> Phosphate + D-Glucose  (cytoplasm)
   Genes: G_MDH0523825__46__1